One subsystem of AGORA 1.03 Enterococcus gallinarum EG2, a genome-scale metabolic model of Enterococcus gallinarum EG2: 171 reactions and 115 genes.

reaction | equation | compartment | EC | gene rule | PMID
Demand for ATP, Cytosolic | ATP + Water => ADP + proton + hydrogenphosphate | cytosol | - | - | -
DNA replication | => DNA replication | cytosol | - | (g.2381.peg.2841) and (g.2381.peg.1534) and (g.2381.peg.975) and (g.2381.peg.462 or g.2381.peg.2778) and (g.2381.peg.2009) and (g.2381.peg.847) and (g.2381.peg.2732) and (g.2381.peg.96) and (g.2381.peg.902) and (g.2381.peg.1841) and (g.2381.peg.501) and (g.2381.peg.515) and (g.2381.peg.165) and (g.2381.peg.868) and (g.2381.peg.129) and (g.2381.peg.2633) and (g.2381.peg.431) and (g.2381.peg.2558) and (g.2381.peg.2682) and (g.2381.peg.2820) and (g.2381.peg.1162 or g.2381.peg.153) and (g.2381.peg.2171) | -
Protein biosynthesis | => Protein biosynthesis | cytosol | - | (g.2381.peg.1628) and (g.2381.peg.1454) and (g.2381.peg.2754) and (g.2381.peg.1011) and (g.2381.peg.1652) and (g.2381.peg.1956) and (g.2381.peg.494) and (g.2381.peg.1334) and (g.2381.peg.2560) and (g.2381.peg.406) and (g.2381.peg.280) and (g.2381.peg.39) and (g.2381.peg.144) and (g.2381.peg.534) and (g.2381.peg.1167 or g.2381.peg.1320) and (g.2381.peg.1598) and (g.2381.peg.1989) and (g.2381.peg.1972) and (g.2381.peg.1275) and (g.2381.peg.1623) and (g.2381.peg.187) and (g.2381.peg.1842) and (g.2381.peg.1428) and (g.2381.peg.542 or g.2381.peg.2371 or g.2381.peg.926) and (g.2381.peg.2286) and (g.2381.peg.1478) and (g.2381.peg.1199) and (g.2381.peg.1090) and (g.2381.peg.1967) and (g.2381.peg.1315) and (g.2381.peg.1677) and (g.2381.peg.767) and (g.2381.peg.2669) and (g.2381.peg.1216) and (g.2381.peg.1322) and (g.2381.peg.1851) and (g.2381.peg.2435) and (g.2381.peg.2118) and (g.2381.peg.2040) and (g.2381.peg.1799) and (g.2381.peg.1872) and (g.2381.peg.2216) and (g.2381.peg.1826) and (g.2381.peg.1347) and (g.2381.peg.1969) and (g.2381.peg.2245) and (g.2381.peg.1524) and (g.2381.peg.1360) and (g.2381.peg.1042) and (g.2381.peg.1363) and (g.2381.peg.234) and (g.2381.peg.1027) and (g.2381.peg.2384) and (g.2381.peg.1188) and (g.2381.peg.1632) and (g.2381.peg.2361) and (g.2381.peg.1798) and (g.2381.peg.804) and (g.2381.peg.107) and (g.2381.peg.2802) and (g.2381.peg.1625) and (g.2381.peg.2416) and (g.2381.peg.1193) and (g.2381.peg.1883) and (g.2381.peg.664) and (g.2381.peg.1734) and (g.2381.peg.1815) and (g.2381.peg.1907) and (g.2381.peg.1155) and (g.2381.peg.2635) and (g.2381.peg.734) and (g.2381.peg.1070) and (g.2381.peg.1420) and (g.2381.peg.2113) and (g.2381.peg.1297) and (g.2381.peg.1125) | -
RNA transcription | => RNA transcription | cytosol | - | (g.2381.peg.1493) and (g.2381.peg.11) and (g.2381.peg.836) and (g.2381.peg.1296) and (g.2381.peg.1391) and (g.2381.peg.1455) and (g.2381.peg.613) and (g.2381.peg.791) and (g.2381.peg.37) and (g.2381.peg.470) and (g.2381.peg.2719) and (g.2381.peg.722) | -
Boundary reactions, cytosol, leaves the system: 5-Methylthio-D-ribose; glycolaldehyde; Hydroquinone; L-homocysteine.
Boundary reactions, cytosol, both ways: 4,5-dihydroxy-2,3-pentanedione; Produced biomass; Peptidoglycan polymer (n-1 subunits).
Boundary reactions, extracellular space, both ways: 1,2-Diacyl-sn-glycerol (dioctadecanoyl, n-C18:0); meso-2,6-Diaminoheptanedioate; 2-Oxobutanoate; 4-Aminobutanoate; 4-Aminobenzoate; 4-hydroxybenzoate; 5-Methyltetrahydrofolate; chenodeoxycholate; acetate; acetaldehyde; N-acetyl-D-glucosamine; (R)-Acetoin; Adenine; Adenosylcobalamin; L-alanine; L-alanyl-L-aspartate; L-alanyl-L-glutamine; L-alanyl-L-glutamate; L-alanylglycine; L-alanyl-L-histidine; L-alanyl-L-leucine; L-alanyl-L-threonine; L-arabinose; Arabinotriose; Arbutin; L-argininium(1+); Arsenobetaine; L-asparagine; L-aspartate(1-); Biotin; calcium(2+); Cob(I)alamin; Cob(II)alamin; Cadmium; cellobiose; L-cysteinylglycine; Choline; Cholate; Choline sulfate; N,N-diacetylchitobiose; Chloride; carbon dioxide; Co2+; L-Carnitine; cytosine; crotonobetaine; Cu2+; L-cysteine; Cytidine; 2-deoxyadenosine; Deoxycytidine; glycochenodeoxycholate; Deoxyguanosine; Diacetyl; 2-deoxy-D-ribose; etha; ethanol; Fe2+; Fe3+; Ferrichrome; Folate; Formate; D-Fructose; D-Galactose; galactitol; D-Glucosamine; gamma-butyrobetaine; glycolaldehyde; glycocholate; D-glucose; D-gluconate; L-glutamine; L-glutamate(1-); Glycine; Glycyl-L-asparagine; Glycyl-L-aspartate; glycine betaine; Glycerol; Glycerol 3-phosphate; Gly-Cys; Glycyl-L-glutamine; Glycyl-L-glutamate; Glycylleucine; Glycyl-L-methionine; Glycylphenylalanine; Glycylproline; Glycyl-L-tyrosine; Guanine; proton; Water; Hg2+; L-histidine; Hypoxanthine; L-isoleucine; potassium; (S)-lactate; Lactose; L-leucine; L-lysinium(1+); Maltose; Maltohexaose; maltotriose; D-Mannose; mannotriose (beta-1,4); Melibiose; D-Methionine; L-methionine; L-methionyl-L-alanine; L-methionine-R-sulfoxide; L-Methionine Sulfoxide; magnesium; Mn2+; D-Mannitol; Menaquinone 8; Sodium; Nicotinate; Ammonium; Nitrite; O2; octadecenoate (n-C18:1); Ornithine; Lead; L-phenylalanine; Protoheme; hydrogenphosphate; propionate; Diphosphate; L-proline; Putrescine; Pyridoxamine; Pyridoxal; Pyridoxine; Raffinose; D-ribose; Riboflavin; Salicin; D-glucitol; L-serine; Siroheme; sulfate; Spermidine; Stachyose; Succinate; Sucrose; Taurine; taurocholate; taurochenodeoxycholate; 5,6,7,8-Tetrahydrofolate; Thiamin; L-threonine.
Boundary reactions, extracellular space, both ways: Thymidine; Trehalose; L-tryptophan; L-tyrosine; uracil; Uridine; L-valine; Xanthine; aldehydo-D-xylose; Zinc.

Subsystem: Exchange/demand reaction